AGORA2 Escherichia coli O26 H11 str CVM10026: NAD metabolism
Organism: Escherichia coli O26 H11 str CVM10026
18 reactions and 16 genes.

1. L-aspartate oxidase, EC 1.4.3.16
   L-aspartate + H2O + O2 => Hydrogen peroxide + Ammonium + Oxaloacetate  (cytosol)
   Genes: BC59_RS07610
   MetaNetX MNXR81763

2. L-aspartate oxidase, EC 1.4.3.16
   L-aspartate + Fumarate => H+ + Iminoaspartate + Succinate  (cytosol)

3. quinolinate synthase, EC 4.1.99.-
   Dihydroxyacetone phosphate + Iminoaspartate => 2 H2O + phosphate + quinolinate(2-)  (cytosol)
   Genes: 1165951.3.1572.peg
   MetaNetX MNXR84092

4. Nicotinate-Nucleotide Diphosphorylase (Carboxylating), EC 2.4.2.19
   2 H+ + 5-Phospho-alpha-D-ribose 1-diphosphate + quinolinate(2-) => CO2 + Nicotinate D-ribonucleotide + Diphosphate  (cytosol)
   Genes: 1165951.3.5582.peg
   Rhea 12736; KEGG R03348; MetaNetX MNXR101980

5. Nicotinate-Nucleotide Adenylyltransferase, EC 2.7.7.1, 2.7.7.18
   ATP + H+ + Nicotinate D-ribonucleotide => Deamino-NAD+ + Diphosphate  (cytosol)
   Genes: 1165951.3.1025.peg
   Rhea 22863; KEGG R03005; MetaNetX MNXR101978

6. NAD synthase (nh3), EC 6.3.1.5, 6.3.5.1
   ATP + Deamino-NAD+ + Ammonium => AMP + H+ + NAD+ + Diphosphate  (cytosol)
   Genes: 1165951.3.2913.peg
   Rhea 21191; KEGG R00189; MetaNetX MNXR101897

7. Nicotinate-nucleotide dimethylbenzimidazole phosphoribosyltransferase, EC 2.4.2.21
   5,6-Dimethylbenzimidazole + Nicotinate D-ribonucleotide => N1-(5-Phospho-alpha-D-ribosyl)-5,6-dimethylbenzimidazole + H+ + Nicotinate  (cytosol)
   Genes: BC59_RS17480
   MetaNetX MNXR3837

8. NAPRTase, EC 2.4.2.11
   H+ + Nicotinate + 5-Phospho-alpha-D-ribose 1-diphosphate => Nicotinate D-ribonucleotide + Diphosphate  (cytosol)
   Genes: BC59_RS16520
   MetaNetX MNXR101910

9. Nicotinate D-Ribonucleotide Phosphohydrolase, EC 3.1.3.-, 3.1.3.5
   H2O + Nicotinate D-ribonucleotide => Nicotinate D-ribonucleoside + phosphate  (cytosol)
   Genes: BC59_RS05865
   Rhea 30938; KEGG R03346; MetaNetX MNXR102027

10. nucleotide phosphatase, EC 2.4.2.1
   H+ + Nicotinate + alpha-D-Ribose 1-phosphate <=> Nicotinate D-ribonucleoside + phosphate  (cytosol)
   Genes: BC59_RS00620
   MetaNetX MNXR3856

11. L-aspartate oxidase, EC 1.4.3.16
   L-aspartate + O2 => Hydrogen peroxide + H+ + Iminoaspartate  (cytosol)
   Genes: 1165951.3.1448.peg
   MetaNetX MNXR81767

12. NAD Kinase, EC 2.7.1.23
   ATP + NAD+ => ADP + H+ + NADP+  (cytosol)
   Genes: BC59_RS26810
   Rhea 18632; KEGG R00104; MetaNetX MNXR101882

13. NAD kinase (dTTP), EC 2.7.1.23
   dTTP + NAD+ => dTDP + H+ + NADP+  (cytosol)
   Genes: BC59_RS26810
   MetaNetX MNXR94325

14. nicotinamide-nucleotide adenylyltransferase, EC 2.7.7.1, 2.7.7.18
   ATP + H+ + NMN => NAD+ + Diphosphate  (cytosol)
   Genes: BC59_RS00590
   Rhea 21363; KEGG R00137; MetaNetX MNXR95841

15. NMN phosphatase, EC 3.1.3.2
   ADP + H+ + NMN => ATP + N-Ribosylnicotinamide  (cytosol)
   Genes: BC59_RS00590
   MetaNetX MNXR4644

16. Purine-Nucleoside Phosphorylase, EC 2.4.2.-, 2.4.2.1
   phosphate + N-Ribosylnicotinamide <=> H+ + Nicotinamide + alpha-D-Ribose 1-phosphate  (cytosol)
   Genes: BC59_RS00620
   KEGG R02294; MetaNetX MNXR103048

17. nicotinamidase, EC 3.5.1.19
   H2O + Nicotinamide => Nicotinate + Ammonium  (cytosol)
   Genes: BC59_RS24855
   MetaNetX MNXR83458

18. NAD(P) transhydrogenase (B-specific), EC 1.6.1.1
   NAD+ + NADPH <=> NADH + NADP+  (cytosol)
   Genes: BC59_RS25330 or BC59_RS20715 or BC59_RS20710
   MetaNetX MNXR3771